Alcanivorax-pacificus (paromita98/RECONSTRUCTION-OF-GENOME-SCALE-METABOLIC-MODEL): 4-nitrotoluene degradation II
Organism: Isoalcanivorax pacificus
5 reactions and 4 genes.

reaction | equation | compartment | EC | gene rule | PMID
4-Oxalocrotonate carboxy-lyase | H+ + 4-Oxalocrotonate -> CO2 + Oxopent-4-enoate | cytosol | 4.1.1.77 | NZ_CP004387_1_1560588_1561370 | -
2-Aminomuconate semialdehyde:NAD+ 6-oxidoreductase | H2O + NAD + 2-Aminomuconate semialdehyde <-> 3 H+ + NADH + o-Aminomuconate | cytosol | 1.2.1.32 | NZ_CP004387_1_1556280_1557737 or NZ_CP004387_1_1605592_1607118 or NZ_CP004387_1_773321_771885 | -
2-hydroxy-5-methyl-cis,cis-muconic semialdehyde:NAD+ 6-oxidoreductase | H2O + NAD + 2-Hydroxy-5-methyl-cis,cis-muconic semialdehyde <-> 2 H+ + NADH + 2-Hydroxy-5-methyl-cis,cis-muconate | cytosol | 1.2.1.32 | NZ_CP004387_1_1556280_1557737 or NZ_CP004387_1_1605592_1607118 or NZ_CP004387_1_773321_771885 | -
2-Oxo-5-methyl-cis-muconate carboxy-lyase | H+ + 2-Oxo-5-methyl-cis-muconate -> CO2 + 2-Hydroxy-cis-hex-2,4-dienoate | cytosol | 4.1.1.77 | NZ_CP004387_1_1560588_1561370 | -
4-oxalocrotonate carboxy-lyase | H+ + (2Z)-5-oxohex-2-enedioate -> CO2 + 2-keto-4-pentenoate | cytosol | 4.1.1.77 | NZ_CP004387_1_1560588_1561370 | -

Genes: NZ_CP004387_1_1560588_1561370, NZ_CP004387_1_1556280_1557737, NZ_CP004387_1_1605592_1607118, NZ_CP004387_1_773321_771885